One subsystem of genome-scale metabolic model for Pseudomonas aeruginosa PAO1 (medeirosfilho1/Integration-paeruginosa), a genome-scale metabolic model of Pseudomonas aeruginosa PAO1: 442 reactions and 32 genes (part 4 of 7).

- Pseudomonas aeruginosa LPS - glycoform1||modified Lipid A|GlcNI-C2-C12:0-secondary-C12:0|GlcNI-C3-C10:0|GlcNII-C2prime-C12:0-secondary-C12:0(2-OH)|GlcNII-C3prime-C10:0|GlcNI-C1-AraN GlcNII-C1prime-AraN [periplasm] -> Pseudomonas aeruginosa LPS - glycoform1||modified Lipid A|GlcNI-C2-C12:0-secondary-C12:0|GlcNI-C3-C10:0|GlcNII-C2prime-C12:0-secondary-C12:0(2-OH)|GlcNII-C3prime-C10:0|GlcNI-C1-AraN GlcNII-C1prime-AraN [extracellular]. Pseudomonas aeruginosa LPS G1 export via shuttle (periplasm to extracellular space)||modified Lipid A|GlcNI-C2-C12:0-secondary-C12:0|GlcNI-C3-C10:0|GlcNII-C2prime-C12:0-secondary-C12:0(2-OH)|GlcNII-C3prime-C10:0|GlcNI-C1-AraN GlcNII-C1prime-AraN[e], encoded by ostA and PA3988. PROTEIN_ASSOCIATION: OstA and PA3988
PROTEIN_CLASS: null
SOURCE: Curation
DGR: null
DGR_ERROR: null
KEGG: null
METACYC: null
BIGG: null
IMO1056: null
KEGG_PATHWAY: null
METACYC_PATHWAY: null
MODELSEED_PATHWAY: null
REFERENCES: null
- Pseudomonas aeruginosa LPS - glycoform1||modified Lipid A|GlcNI-C2-C12:0-secondary-C12:0|GlcNI-C3-C10:0|GlcNII-C2prime-C12:0-secondary-C12:0(2-OH)|GlcNII-C3prime-C10:0|GlcNII-C1prime-AraN [periplasm] -> Pseudomonas aeruginosa LPS - glycoform1||modified Lipid A|GlcNI-C2-C12:0-secondary-C12:0|GlcNI-C3-C10:0|GlcNII-C2prime-C12:0-secondary-C12:0(2-OH)|GlcNII-C3prime-C10:0|GlcNII-C1prime-AraN [extracellular]. Pseudomonas aeruginosa LPS G1 export via shuttle (periplasm to extracellular space)||modified Lipid A|GlcNI-C2-C12:0-secondary-C12:0|GlcNI-C3-C10:0|GlcNII-C2prime-C12:0-secondary-C12:0(2-OH)|GlcNII-C3prime-C10:0|GlcNII-C1prime-AraN[p], encoded by ostA and PA3988. PROTEIN_ASSOCIATION: OstA and PA3988
PROTEIN_CLASS: null
SOURCE: Curation
DGR: null
DGR_ERROR: null
KEGG: null
METACYC: null
BIGG: null
IMO1056: null
KEGG_PATHWAY: null
METACYC_PATHWAY: null
MODELSEED_PATHWAY: null
REFERENCES: null
- Pseudomonas aeruginosa LPS - glycoform1||modified Lipid A|GlcNI-C2-C12:0-secondary-C12:0|GlcNI-C3-C10:0|GlcNII-C2prime-C12:0-secondary-C12:0(2-OH)|GlcNII-C3prime-C10:0|GlcNI-C1-AraN [periplasm] -> Pseudomonas aeruginosa LPS - glycoform1||modified Lipid A|GlcNI-C2-C12:0-secondary-C12:0|GlcNI-C3-C10:0|GlcNII-C2prime-C12:0-secondary-C12:0(2-OH)|GlcNII-C3prime-C10:0|GlcNI-C1-AraN [extracellular]. Pseudomonas aeruginosa LPS G1 export via shuttle (periplasm to extracellular space)||modified Lipid A|GlcNI-C2-C12:0-secondary-C12:0|GlcNI-C3-C10:0|GlcNII-C2prime-C12:0-secondary-C12:0(2-OH)|GlcNII-C3prime-C10:0|GlcNI-C1-AraN[p], encoded by ostA and PA3988. PROTEIN_ASSOCIATION: OstA and PA3988
PROTEIN_CLASS: null
SOURCE: Curation
DGR: null
DGR_ERROR: null
KEGG: null
METACYC: null
BIGG: null
IMO1056: null
KEGG_PATHWAY: null
METACYC_PATHWAY: null
MODELSEED_PATHWAY: null
REFERENCES: null
- Pseudomonas aeruginosa LPS - glycoform1||modified Lipid A|GlcNI-C2-C12:0-secondary-C12:0|GlcNI-C3-C10:0|GlcNII-C2prime-C12:0-secondary-C12:0|GlcNII-C3prime-C10:0|GlcNI-C1-AraN GlcNII-C1prime-AraN [periplasm] -> Pseudomonas aeruginosa LPS - glycoform1||modified Lipid A|GlcNI-C2-C12:0-secondary-C12:0|GlcNI-C3-C10:0|GlcNII-C2prime-C12:0-secondary-C12:0|GlcNII-C3prime-C10:0|GlcNI-C1-AraN GlcNII-C1prime-AraN [extracellular]. Pseudomonas aeruginosa LPS G1 export via shuttle (periplasm to extracellular space)||modified Lipid A|GlcNI-C2-C12:0-secondary-C12:0|GlcNI-C3-C10:0|GlcNII-C2prime-C12:0-secondary-C12:0|GlcNII-C3prime-C10:0|GlcNI-C1-AraN GlcNII-C1prime-AraN[e], encoded by ostA and PA3988. PROTEIN_ASSOCIATION: OstA and PA3988
PROTEIN_CLASS: null
SOURCE: Curation
DGR: null
DGR_ERROR: null
KEGG: null
METACYC: null
BIGG: null
IMO1056: null
KEGG_PATHWAY: null
METACYC_PATHWAY: null
MODELSEED_PATHWAY: null
REFERENCES: null
- Pseudomonas aeruginosa LPS - glycoform1||modified Lipid A|GlcNI-C2-C12:0|GlcNI-C3-C10:0|GlcNII-C2prime-C12:0-secondary-C12:0|GlcNII-C3prime-C10:0|GlcNI-C1-AraN GlcNII-C1prime-AraN [periplasm] -> Pseudomonas aeruginosa LPS - glycoform1||modified Lipid A|GlcNI-C2-C12:0|GlcNI-C3-C10:0|GlcNII-C2prime-C12:0-secondary-C12:0|GlcNII-C3prime-C10:0|GlcNI-C1-AraN GlcNII-C1prime-AraN [extracellular]. Pseudomonas aeruginosa LPS G1 export via shuttle (periplasm to extracellular space)||modified Lipid A|GlcNI-C2-C12:0|GlcNI-C3-C10:0|GlcNII-C2prime-C12:0-secondary-C12:0|GlcNII-C3prime-C10:0|GlcNI-C1-AraN GlcNII-C1prime-AraN[e], encoded by ostA and PA3988. PROTEIN_ASSOCIATION: OstA and PA3988
PROTEIN_CLASS: null
SOURCE: Curation
DGR: null
DGR_ERROR: null
KEGG: null
METACYC: null
BIGG: null
IMO1056: null
KEGG_PATHWAY: null
METACYC_PATHWAY: null
MODELSEED_PATHWAY: null
REFERENCES: null
- Pseudomonas aeruginosa LPS - glycoform1||modified Lipid A|GlcNI-C2-C12:0|GlcNI-C3-C10:0|GlcNII-C2prime-C12:0-secondary-C12:0(2-OH)|GlcNII-C3prime-C10:0|GlcNII-C1prime-AraN [periplasm] -> Pseudomonas aeruginosa LPS - glycoform1||modified Lipid A|GlcNI-C2-C12:0|GlcNI-C3-C10:0|GlcNII-C2prime-C12:0-secondary-C12:0(2-OH)|GlcNII-C3prime-C10:0|GlcNII-C1prime-AraN [extracellular]. Pseudomonas aeruginosa LPS G1 export via shuttle (periplasm to extracellular space)||modified Lipid A|GlcNI-C2-C12:0|GlcNI-C3-C10:0|GlcNII-C2prime-C12:0-secondary-C12:0(2-OH)|GlcNII-C3prime-C10:0|GlcNII-C1prime-AraN[p], encoded by ostA and PA3988. PROTEIN_ASSOCIATION: OstA and PA3988
PROTEIN_CLASS: null
SOURCE: Curation
DGR: null
DGR_ERROR: null
KEGG: null
METACYC: null
BIGG: null
IMO1056: null
KEGG_PATHWAY: null
METACYC_PATHWAY: null
MODELSEED_PATHWAY: null
REFERENCES: null
- Pseudomonas aeruginosa LPS - glycoform1||modified Lipid A|GlcNI-C2-C12:0-secondary-C12:0(2-OH)|GlcNI-C3-C10:0|GlcNII-C2prime-C12:0-secondary-C12:0(2-OH)|GlcNII-C3prime-C10:0|no AraN [periplasm] -> Pseudomonas aeruginosa LPS - glycoform1||modified Lipid A|GlcNI-C2-C12:0-secondary-C12:0(2-OH)|GlcNI-C3-C10:0|GlcNII-C2prime-C12:0-secondary-C12:0(2-OH)|GlcNII-C3prime-C10:0|no AraN [extracellular]. Pseudomonas aeruginosa LPS G1 export via shuttle (periplasm to extracellular space)||modified Lipid A|GlcNI-C2-C12:0-secondary-C12:0(2-OH)|GlcNI-C3-C10:0|GlcNII-C2prime-C12:0-secondary-C12:0(2-OH)|GlcNII-C3prime-C10:0|no AraN[p], encoded by ostA and PA3988. PROTEIN_ASSOCIATION: OstA and PA3988
PROTEIN_CLASS: null
SOURCE: Curation
DGR: null
DGR_ERROR: null
KEGG: null
METACYC: null
BIGG: null
IMO1056: null
KEGG_PATHWAY: null
METACYC_PATHWAY: null
MODELSEED_PATHWAY: null
REFERENCES: null
- Pseudomonas aeruginosa LPS - glycoform1||modified Lipid A|GlcNI-C2-C12:0|GlcNI-C3-C10:0|GlcNII-C2prime-C12:0|GlcNII-C3prime-C10:0|GlcNI-C1-AraN [periplasm] -> Pseudomonas aeruginosa LPS - glycoform1||modified Lipid A|GlcNI-C2-C12:0|GlcNI-C3-C10:0|GlcNII-C2prime-C12:0|GlcNII-C3prime-C10:0|GlcNI-C1-AraN [extracellular]. Pseudomonas aeruginosa LPS G1 export via shuttle (periplasm to extracellular space)||modified Lipid A|GlcNI-C2-C12:0|GlcNI-C3-C10:0|GlcNII-C2prime-C12:0|GlcNII-C3prime-C10:0|GlcNI-C1-AraN[p], encoded by ostA and PA3988. PROTEIN_ASSOCIATION: OstA and PA3988
PROTEIN_CLASS: null
SOURCE: Curation
DGR: null
DGR_ERROR: null
KEGG: null
METACYC: null
BIGG: null
IMO1056: null
KEGG_PATHWAY: null
METACYC_PATHWAY: null
MODELSEED_PATHWAY: null
REFERENCES: null
- Pseudomonas aeruginosa LPS common antigen||modified Lipid A|GlcNI-C2-C12:0|GlcNI-C3-C10:0|GlcNII-C2prime-C12:0-secondary-C12:0(2-OH)|GlcNII-C3prime-C10:0|GlcNI-C1-AraN [periplasm] -> Pseudomonas aeruginosa O5 lipopolysaccharide||modified Lipid A|GlcNI-C2-C12:0|GlcNI-C3-C10:0|GlcNII-C2prime-C12:0-secondary-C12:0(2-OH)|GlcNII-C3prime-C10:0|GlcNI-C1-AraN [extracellular]. Pseudomonas aeruginosa O5 lipopolysaccharide export via shuttle (periplasm to extracellular space)||modified Lipid A|GlcNI-C2-C12:0|GlcNI-C3-C10:0|GlcNII-C2prime-C12:0-secondary-C12:0(2-OH)|GlcNII-C3prime-C10:0|GlcNI-C1-AraN[e], encoded by ostA and PA3988. PROTEIN_ASSOCIATION: OstA and PA3988
PROTEIN_CLASS: null
SOURCE: Curation
DGR: null
DGR_ERROR: null
KEGG: null
METACYC: null
BIGG: null
IMO1056: null
KEGG_PATHWAY: null
METACYC_PATHWAY: null
MODELSEED_PATHWAY: null
REFERENCES: null
- Pseudomonas aeruginosa LPS common antigen||modified Lipid A|GlcNI-C2-C12:0-secondary-C12:0(2-OH)|GlcNI-C3-C10:0|GlcNII-C2prime-C12:0-secondary-C12:0|GlcNII-C3prime-C10:0|no AraN [periplasm] -> Pseudomonas aeruginosa O5 lipopolysaccharide||modified Lipid A|GlcNI-C2-C12:0-secondary-C12:0(2-OH)|GlcNI-C3-C10:0|GlcNII-C2prime-C12:0-secondary-C12:0|GlcNII-C3prime-C10:0|no AraN [extracellular]. Pseudomonas aeruginosa O5 lipopolysaccharide export via shuttle (periplasm to extracellular space)||modified Lipid A|GlcNI-C2-C12:0-secondary-C12:0(2-OH)|GlcNI-C3-C10:0|GlcNII-C2prime-C12:0-secondary-C12:0|GlcNII-C3prime-C10:0|no AraN[p], encoded by ostA and PA3988. PROTEIN_ASSOCIATION: OstA and PA3988
PROTEIN_CLASS: null
SOURCE: Curation
DGR: null
DGR_ERROR: null
KEGG: null
METACYC: null
BIGG: null
IMO1056: null
KEGG_PATHWAY: null
METACYC_PATHWAY: null
MODELSEED_PATHWAY: null
REFERENCES: null
- Pseudomonas aeruginosa LPS common antigen||modified Lipid A|GlcNI-C2-C12:0|GlcNI-C3-C10:0|GlcNII-C2prime-C12:0-secondary-C12:0(2-OH)|GlcNII-C3prime-C10:0|no AraN [periplasm] -> Pseudomonas aeruginosa O5 lipopolysaccharide||modified Lipid A|GlcNI-C2-C12:0|GlcNI-C3-C10:0|GlcNII-C2prime-C12:0-secondary-C12:0(2-OH)|GlcNII-C3prime-C10:0|no AraN [extracellular]. Pseudomonas aeruginosa O5 lipopolysaccharide export via shuttle (periplasm to extracellular space)||modified Lipid A|GlcNI-C2-C12:0|GlcNI-C3-C10:0|GlcNII-C2prime-C12:0-secondary-C12:0(2-OH)|GlcNII-C3prime-C10:0|no AraN[p], encoded by ostA and PA3988. PROTEIN_ASSOCIATION: OstA and PA3988
PROTEIN_CLASS: null
SOURCE: Curation
DGR: null
DGR_ERROR: null
KEGG: null
METACYC: null
BIGG: null
IMO1056: null
KEGG_PATHWAY: null
METACYC_PATHWAY: null
MODELSEED_PATHWAY: null
REFERENCES: null
- Pseudomonas aeruginosa LPS common antigen||modified Lipid A|GlcNI-C2-C12:0-secondary-C12:0|GlcNI-C3-C10:0|GlcNII-C2prime-C12:0|GlcNII-C3prime-C10:0|no AraN [periplasm] -> Pseudomonas aeruginosa O5 lipopolysaccharide||modified Lipid A|GlcNI-C2-C12:0-secondary-C12:0|GlcNI-C3-C10:0|GlcNII-C2prime-C12:0|GlcNII-C3prime-C10:0|no AraN [extracellular]. Pseudomonas aeruginosa O5 lipopolysaccharide export via shuttle (periplasm to extracellular space)||modified Lipid A|GlcNI-C2-C12:0-secondary-C12:0|GlcNI-C3-C10:0|GlcNII-C2prime-C12:0|GlcNII-C3prime-C10:0|no AraN[p], encoded by ostA and PA3988. PROTEIN_ASSOCIATION: OstA and PA3988
PROTEIN_CLASS: null
SOURCE: Curation
DGR: null
DGR_ERROR: null
KEGG: null
METACYC: null
BIGG: null
IMO1056: null
KEGG_PATHWAY: null
METACYC_PATHWAY: null
MODELSEED_PATHWAY: null
REFERENCES: null
- Pseudomonas aeruginosa LPS common antigen||modified Lipid A|GlcNI-C2-C12:0-secondary-C12:0|GlcNI-C3-C10:0|GlcNII-C2prime-C12:0-secondary-C12:0(2-OH)|GlcNII-C3prime-C10:0|GlcNII-C1prime-AraN [periplasm] -> Pseudomonas aeruginosa O5 lipopolysaccharide||modified Lipid A|GlcNI-C2-C12:0-secondary-C12:0|GlcNI-C3-C10:0|GlcNII-C2prime-C12:0-secondary-C12:0(2-OH)|GlcNII-C3prime-C10:0|GlcNII-C1prime-AraN [extracellular]. Pseudomonas aeruginosa O5 lipopolysaccharide export via shuttle (periplasm to extracellular space)||modified Lipid A|GlcNI-C2-C12:0-secondary-C12:0|GlcNI-C3-C10:0|GlcNII-C2prime-C12:0-secondary-C12:0(2-OH)|GlcNII-C3prime-C10:0|GlcNII-C1prime-AraN[e], encoded by ostA and PA3988. PROTEIN_ASSOCIATION: OstA and PA3988
PROTEIN_CLASS: null
SOURCE: Curation
DGR: null
DGR_ERROR: null
KEGG: null
METACYC: null
BIGG: null
IMO1056: null
KEGG_PATHWAY: null
METACYC_PATHWAY: null
MODELSEED_PATHWAY: null
REFERENCES: null
- Pseudomonas aeruginosa LPS common antigen||modified Lipid A|GlcNI-C2-C12:0|GlcNI-C3-C10:0|GlcNII-C2prime-C12:0-secondary-C12:0(2-OH)|GlcNII-C3prime-C10:0|GlcNII-C1prime-AraN [periplasm] -> Pseudomonas aeruginosa O5 lipopolysaccharide||modified Lipid A|GlcNI-C2-C12:0|GlcNI-C3-C10:0|GlcNII-C2prime-C12:0-secondary-C12:0(2-OH)|GlcNII-C3prime-C10:0|GlcNII-C1prime-AraN [extracellular]. Pseudomonas aeruginosa O5 lipopolysaccharide export via shuttle (periplasm to extracellular space)||modified Lipid A|GlcNI-C2-C12:0|GlcNI-C3-C10:0|GlcNII-C2prime-C12:0-secondary-C12:0(2-OH)|GlcNII-C3prime-C10:0|GlcNII-C1prime-AraN[e], encoded by ostA and PA3988. PROTEIN_ASSOCIATION: OstA and PA3988
PROTEIN_CLASS: null
SOURCE: Curation
DGR: null
DGR_ERROR: null
KEGG: null
METACYC: null
BIGG: null
IMO1056: null
KEGG_PATHWAY: null
METACYC_PATHWAY: null
MODELSEED_PATHWAY: null
REFERENCES: null
- Pseudomonas aeruginosa LPS common antigen||modified Lipid A|GlcNI-C2-C12:0-secondary-C12:0|GlcNI-C3-C10:0|GlcNII-C2prime-C12:0|GlcNII-C3prime-C10:0|GlcNI-C1-AraN [periplasm] -> Pseudomonas aeruginosa O5 lipopolysaccharide||modified Lipid A|GlcNI-C2-C12:0-secondary-C12:0|GlcNI-C3-C10:0|GlcNII-C2prime-C12:0|GlcNII-C3prime-C10:0|GlcNI-C1-AraN [extracellular]. Pseudomonas aeruginosa O5 lipopolysaccharide export via shuttle (periplasm to extracellular space)||modified Lipid A|GlcNI-C2-C12:0-secondary-C12:0|GlcNI-C3-C10:0|GlcNII-C2prime-C12:0|GlcNII-C3prime-C10:0|GlcNI-C1-AraN[e], encoded by ostA and PA3988. PROTEIN_ASSOCIATION: OstA and PA3988
PROTEIN_CLASS: null
SOURCE: Curation
DGR: null
DGR_ERROR: null
KEGG: null
METACYC: null
BIGG: null
IMO1056: null
KEGG_PATHWAY: null
METACYC_PATHWAY: null
MODELSEED_PATHWAY: null
REFERENCES: null
- Pseudomonas aeruginosa LPS common antigen||modified Lipid A|GlcNI-C2-C12:0-secondary-C12:0(2-OH)|GlcNI-C3-C10:0|GlcNII-C2prime-C12:0|GlcNII-C3prime-C10:0|GlcNII-C1prime-AraN [periplasm] -> Pseudomonas aeruginosa O5 lipopolysaccharide||modified Lipid A|GlcNI-C2-C12:0-secondary-C12:0(2-OH)|GlcNI-C3-C10:0|GlcNII-C2prime-C12:0|GlcNII-C3prime-C10:0|GlcNII-C1prime-AraN [extracellular]. Pseudomonas aeruginosa O5 lipopolysaccharide export via shuttle (periplasm to extracellular space)||modified Lipid A|GlcNI-C2-C12:0-secondary-C12:0(2-OH)|GlcNI-C3-C10:0|GlcNII-C2prime-C12:0|GlcNII-C3prime-C10:0|GlcNII-C1prime-AraN[e], encoded by ostA and PA3988. PROTEIN_ASSOCIATION: OstA and PA3988
PROTEIN_CLASS: null
SOURCE: Curation
DGR: null
DGR_ERROR: null
KEGG: null
METACYC: null
BIGG: null
IMO1056: null
KEGG_PATHWAY: null
METACYC_PATHWAY: null
MODELSEED_PATHWAY: null
REFERENCES: null
- Pseudomonas aeruginosa LPS common antigen||modified Lipid A|GlcNI-C2-C12:0-secondary-C12:0(2-OH)|GlcNI-C3-C10:0|GlcNII-C2prime-C12:0-secondary-C12:0|GlcNII-C3prime-C10:0|GlcNI-C1-AraN [periplasm] -> Pseudomonas aeruginosa O5 lipopolysaccharide||modified Lipid A|GlcNI-C2-C12:0-secondary-C12:0(2-OH)|GlcNI-C3-C10:0|GlcNII-C2prime-C12:0-secondary-C12:0|GlcNII-C3prime-C10:0|GlcNI-C1-AraN [extracellular]. Pseudomonas aeruginosa O5 lipopolysaccharide export via shuttle (periplasm to extracellular space)||modified Lipid A|GlcNI-C2-C12:0-secondary-C12:0(2-OH)|GlcNI-C3-C10:0|GlcNII-C2prime-C12:0-secondary-C12:0|GlcNII-C3prime-C10:0|GlcNI-C1-AraN[p], encoded by ostA and PA3988. PROTEIN_ASSOCIATION: OstA and PA3988
PROTEIN_CLASS: null
SOURCE: Curation
DGR: null
DGR_ERROR: null
KEGG: null
METACYC: null
BIGG: null
IMO1056: null
KEGG_PATHWAY: null
METACYC_PATHWAY: null
MODELSEED_PATHWAY: null
REFERENCES: null
- Pseudomonas aeruginosa LPS common antigen||modified Lipid A|GlcNI-C2-C12:0|GlcNI-C3-C10:0|GlcNII-C2prime-C12:0-secondary-C12:0|GlcNII-C3prime-C10:0|GlcNI-C1-AraN GlcNII-C1prime-AraN [periplasm] -> Pseudomonas aeruginosa O5 lipopolysaccharide||modified Lipid A|GlcNI-C2-C12:0|GlcNI-C3-C10:0|GlcNII-C2prime-C12:0-secondary-C12:0|GlcNII-C3prime-C10:0|GlcNI-C1-AraN GlcNII-C1prime-AraN [extracellular]. Pseudomonas aeruginosa O5 lipopolysaccharide export via shuttle (periplasm to extracellular space)||modified Lipid A|GlcNI-C2-C12:0|GlcNI-C3-C10:0|GlcNII-C2prime-C12:0-secondary-C12:0|GlcNII-C3prime-C10:0|GlcNI-C1-AraN GlcNII-C1prime-AraN[e], encoded by ostA and PA3988. PROTEIN_ASSOCIATION: OstA and PA3988
PROTEIN_CLASS: null
SOURCE: Curation
DGR: null
DGR_ERROR: null
KEGG: null
METACYC: null
BIGG: null
IMO1056: null
KEGG_PATHWAY: null
METACYC_PATHWAY: null
MODELSEED_PATHWAY: null
REFERENCES: null
- Pseudomonas aeruginosa LPS common antigen||modified Lipid A|GlcNI-C2-C12:0|GlcNI-C3-C10:0|GlcNII-C2prime-C12:0-secondary-C12:0|GlcNII-C3prime-C10:0|GlcNI-C1-AraN [periplasm] -> Pseudomonas aeruginosa O5 lipopolysaccharide||modified Lipid A|GlcNI-C2-C12:0|GlcNI-C3-C10:0|GlcNII-C2prime-C12:0-secondary-C12:0|GlcNII-C3prime-C10:0|GlcNI-C1-AraN [extracellular]. Pseudomonas aeruginosa O5 lipopolysaccharide export via shuttle (periplasm to extracellular space)||modified Lipid A|GlcNI-C2-C12:0|GlcNI-C3-C10:0|GlcNII-C2prime-C12:0-secondary-C12:0|GlcNII-C3prime-C10:0|GlcNI-C1-AraN[p], encoded by ostA and PA3988. PROTEIN_ASSOCIATION: OstA and PA3988
PROTEIN_CLASS: null
SOURCE: Curation
DGR: null
DGR_ERROR: null
KEGG: null
METACYC: null
BIGG: null
IMO1056: null
KEGG_PATHWAY: null
METACYC_PATHWAY: null
MODELSEED_PATHWAY: null
REFERENCES: null
- Pseudomonas aeruginosa LPS common antigen||modified Lipid A|GlcNI-C2-C12:0-secondary-C12:0|GlcNI-C3-C10:0|GlcNII-C2prime-C12:0-secondary-C12:0(2-OH)|GlcNII-C3prime-C10:0|no AraN [periplasm] -> Pseudomonas aeruginosa O5 lipopolysaccharide||modified Lipid A|GlcNI-C2-C12:0-secondary-C12:0|GlcNI-C3-C10:0|GlcNII-C2prime-C12:0-secondary-C12:0(2-OH)|GlcNII-C3prime-C10:0|no AraN [extracellular]. Pseudomonas aeruginosa O5 lipopolysaccharide export via shuttle (periplasm to extracellular space)||modified Lipid A|GlcNI-C2-C12:0-secondary-C12:0|GlcNI-C3-C10:0|GlcNII-C2prime-C12:0-secondary-C12:0(2-OH)|GlcNII-C3prime-C10:0|no AraN[e], encoded by ostA and PA3988. PROTEIN_ASSOCIATION: OstA and PA3988
PROTEIN_CLASS: null
SOURCE: Curation
DGR: null
DGR_ERROR: null
KEGG: null
METACYC: null
BIGG: null
IMO1056: null
KEGG_PATHWAY: null
METACYC_PATHWAY: null
MODELSEED_PATHWAY: null
REFERENCES: null
- Pseudomonas aeruginosa LPS common antigen||modified Lipid A|GlcNI-C2-C12:0|GlcNI-C3-C10:0|GlcNII-C2prime-C12:0|GlcNII-C3prime-C10:0|GlcNI-C1-AraN [periplasm] -> Pseudomonas aeruginosa O5 lipopolysaccharide||modified Lipid A|GlcNI-C2-C12:0|GlcNI-C3-C10:0|GlcNII-C2prime-C12:0|GlcNII-C3prime-C10:0|GlcNI-C1-AraN [extracellular]. Pseudomonas aeruginosa O5 lipopolysaccharide export via shuttle (periplasm to extracellular space)||modified Lipid A|GlcNI-C2-C12:0|GlcNI-C3-C10:0|GlcNII-C2prime-C12:0|GlcNII-C3prime-C10:0|GlcNI-C1-AraN[p], encoded by ostA and PA3988. PROTEIN_ASSOCIATION: OstA and PA3988
PROTEIN_CLASS: null
SOURCE: Curation
DGR: null
DGR_ERROR: null
KEGG: null
METACYC: null
BIGG: null
IMO1056: null
KEGG_PATHWAY: null
METACYC_PATHWAY: null
MODELSEED_PATHWAY: null
REFERENCES: null
- Pseudomonas aeruginosa LPS common antigen||modified Lipid A|GlcNI-C2-C12:0-secondary-C12:0(2-OH)|GlcNI-C3-C10:0|GlcNII-C2prime-C12:0-secondary-C12:0|GlcNII-C3prime-C10:0|GlcNI-C1-AraN GlcNII-C1prime-AraN [periplasm] -> Pseudomonas aeruginosa O5 lipopolysaccharide||modified Lipid A|GlcNI-C2-C12:0-secondary-C12:0(2-OH)|GlcNI-C3-C10:0|GlcNII-C2prime-C12:0-secondary-C12:0|GlcNII-C3prime-C10:0|GlcNI-C1-AraN GlcNII-C1prime-AraN [extracellular]. Pseudomonas aeruginosa O5 lipopolysaccharide export via shuttle (periplasm to extracellular space)||modified Lipid A|GlcNI-C2-C12:0-secondary-C12:0(2-OH)|GlcNI-C3-C10:0|GlcNII-C2prime-C12:0-secondary-C12:0|GlcNII-C3prime-C10:0|GlcNI-C1-AraN GlcNII-C1prime-AraN[e], encoded by ostA and PA3988. PROTEIN_ASSOCIATION: OstA and PA3988
PROTEIN_CLASS: null
SOURCE: Curation
DGR: null
DGR_ERROR: null
KEGG: null
METACYC: null
BIGG: null
IMO1056: null
KEGG_PATHWAY: null
METACYC_PATHWAY: null
MODELSEED_PATHWAY: null
REFERENCES: null
- Pseudomonas aeruginosa LPS common antigen||modified Lipid A|GlcNI-C2-C12:0|GlcNI-C3-C10:0|GlcNII-C2prime-C12:0|GlcNII-C3prime-C10:0|GlcNII-C1prime-AraN [periplasm] -> Pseudomonas aeruginosa O5 lipopolysaccharide||modified Lipid A|GlcNI-C2-C12:0|GlcNI-C3-C10:0|GlcNII-C2prime-C12:0|GlcNII-C3prime-C10:0|GlcNII-C1prime-AraN [extracellular]. Pseudomonas aeruginosa O5 lipopolysaccharide export via shuttle (periplasm to extracellular space)||modified Lipid A|GlcNI-C2-C12:0|GlcNI-C3-C10:0|GlcNII-C2prime-C12:0|GlcNII-C3prime-C10:0|GlcNII-C1prime-AraN[p], encoded by ostA and PA3988. PROTEIN_ASSOCIATION: OstA and PA3988
PROTEIN_CLASS: null
SOURCE: Curation
DGR: null
DGR_ERROR: null
KEGG: null
METACYC: null
BIGG: null
IMO1056: null
KEGG_PATHWAY: null
METACYC_PATHWAY: null
MODELSEED_PATHWAY: null
REFERENCES: null
- Pseudomonas aeruginosa LPS common antigen||modified Lipid A|GlcNI-C2-C12:0-secondary-C12:0|GlcNI-C3-C10:0|GlcNII-C2prime-C12:0|GlcNII-C3prime-C10:0|GlcNI-C1-AraN GlcNII-C1prime-AraN [periplasm] -> Pseudomonas aeruginosa O5 lipopolysaccharide||modified Lipid A|GlcNI-C2-C12:0-secondary-C12:0|GlcNI-C3-C10:0|GlcNII-C2prime-C12:0|GlcNII-C3prime-C10:0|GlcNI-C1-AraN GlcNII-C1prime-AraN [extracellular]. Pseudomonas aeruginosa O5 lipopolysaccharide export via shuttle (periplasm to extracellular space)||modified Lipid A|GlcNI-C2-C12:0-secondary-C12:0|GlcNI-C3-C10:0|GlcNII-C2prime-C12:0|GlcNII-C3prime-C10:0|GlcNI-C1-AraN GlcNII-C1prime-AraN[p], encoded by ostA and PA3988. PROTEIN_ASSOCIATION: OstA and PA3988
PROTEIN_CLASS: null
SOURCE: Curation
DGR: null
DGR_ERROR: null
KEGG: null
METACYC: null
BIGG: null
IMO1056: null
KEGG_PATHWAY: null
METACYC_PATHWAY: null
MODELSEED_PATHWAY: null
REFERENCES: null
- Pseudomonas aeruginosa LPS common antigen||modified Lipid A|GlcNI-C2-C12:0-secondary-C12:0(2-OH)|GlcNI-C3-C10:0|GlcNII-C2prime-C12:0|GlcNII-C3prime-C10:0|no AraN [periplasm] -> Pseudomonas aeruginosa O5 lipopolysaccharide||modified Lipid A|GlcNI-C2-C12:0-secondary-C12:0(2-OH)|GlcNI-C3-C10:0|GlcNII-C2prime-C12:0|GlcNII-C3prime-C10:0|no AraN [extracellular]. Pseudomonas aeruginosa O5 lipopolysaccharide export via shuttle (periplasm to extracellular space)||modified Lipid A|GlcNI-C2-C12:0-secondary-C12:0(2-OH)|GlcNI-C3-C10:0|GlcNII-C2prime-C12:0|GlcNII-C3prime-C10:0|no AraN[e], encoded by ostA and PA3988. PROTEIN_ASSOCIATION: OstA and PA3988
PROTEIN_CLASS: null
SOURCE: Curation
DGR: null
DGR_ERROR: null
KEGG: null
METACYC: null
BIGG: null
IMO1056: null
KEGG_PATHWAY: null
METACYC_PATHWAY: null
MODELSEED_PATHWAY: null
REFERENCES: null
- Pseudomonas aeruginosa LPS common antigen||modified Lipid A|GlcNI-C2-C12:0-secondary-C12:0(2-OH)|GlcNI-C3-C10:0|GlcNII-C2prime-C12:0-secondary-C12:0(2-OH)|GlcNII-C3prime-C10:0|GlcNII-C1prime-AraN [periplasm] -> Pseudomonas aeruginosa O5 lipopolysaccharide||modified Lipid A|GlcNI-C2-C12:0-secondary-C12:0(2-OH)|GlcNI-C3-C10:0|GlcNII-C2prime-C12:0-secondary-C12:0(2-OH)|GlcNII-C3prime-C10:0|GlcNII-C1prime-AraN [extracellular]. Pseudomonas aeruginosa O5 lipopolysaccharide export via shuttle (periplasm to extracellular space)||modified Lipid A|GlcNI-C2-C12:0-secondary-C12:0(2-OH)|GlcNI-C3-C10:0|GlcNII-C2prime-C12:0-secondary-C12:0(2-OH)|GlcNII-C3prime-C10:0|GlcNII-C1prime-AraN[e], encoded by ostA and PA3988. PROTEIN_ASSOCIATION: OstA and PA3988
PROTEIN_CLASS: null
SOURCE: Curation
DGR: null
DGR_ERROR: null
KEGG: null
METACYC: null
BIGG: null
IMO1056: null
KEGG_PATHWAY: null
METACYC_PATHWAY: null
MODELSEED_PATHWAY: null
REFERENCES: null
- Pseudomonas aeruginosa LPS common antigen||modified Lipid A|GlcNI-C2-C12:0-secondary-C12:0(2-OH)|GlcNI-C3-C10:0|GlcNII-C2prime-C12:0-secondary-C12:0(2-OH)|GlcNII-C3prime-C10:0|no AraN [periplasm] -> Pseudomonas aeruginosa O5 lipopolysaccharide||modified Lipid A|GlcNI-C2-C12:0-secondary-C12:0(2-OH)|GlcNI-C3-C10:0|GlcNII-C2prime-C12:0-secondary-C12:0(2-OH)|GlcNII-C3prime-C10:0|no AraN [extracellular]. Pseudomonas aeruginosa O5 lipopolysaccharide export via shuttle (periplasm to extracellular space)||modified Lipid A|GlcNI-C2-C12:0-secondary-C12:0(2-OH)|GlcNI-C3-C10:0|GlcNII-C2prime-C12:0-secondary-C12:0(2-OH)|GlcNII-C3prime-C10:0|no AraN[p], encoded by ostA and PA3988. PROTEIN_ASSOCIATION: OstA and PA3988
PROTEIN_CLASS: null
SOURCE: Curation
DGR: null
DGR_ERROR: null
KEGG: null
METACYC: null
BIGG: null
IMO1056: null
KEGG_PATHWAY: null
METACYC_PATHWAY: null
MODELSEED_PATHWAY: null
REFERENCES: null
- Pseudomonas aeruginosa LPS common antigen||modified Lipid A|GlcNI-C2-C12:0-secondary-C12:0|GlcNI-C3-C10:0|GlcNII-C2prime-C12:0|GlcNII-C3prime-C10:0|GlcNII-C1prime-AraN [periplasm] -> Pseudomonas aeruginosa O5 lipopolysaccharide||modified Lipid A|GlcNI-C2-C12:0-secondary-C12:0|GlcNI-C3-C10:0|GlcNII-C2prime-C12:0|GlcNII-C3prime-C10:0|GlcNII-C1prime-AraN [extracellular]. Pseudomonas aeruginosa O5 lipopolysaccharide export via shuttle (periplasm to extracellular space)||modified Lipid A|GlcNI-C2-C12:0-secondary-C12:0|GlcNI-C3-C10:0|GlcNII-C2prime-C12:0|GlcNII-C3prime-C10:0|GlcNII-C1prime-AraN[e], encoded by ostA and PA3988. PROTEIN_ASSOCIATION: OstA and PA3988
PROTEIN_CLASS: null
SOURCE: Curation
DGR: null
DGR_ERROR: null
KEGG: null
METACYC: null
BIGG: null
IMO1056: null
KEGG_PATHWAY: null
METACYC_PATHWAY: null
MODELSEED_PATHWAY: null
REFERENCES: null
- Pseudomonas aeruginosa LPS common antigen||modified Lipid A|GlcNI-C2-C12:0-secondary-C12:0(2-OH)|GlcNI-C3-C10:0|GlcNII-C2prime-C12:0-secondary-C12:0(2-OH)|GlcNII-C3prime-C10:0|GlcNI-C1-AraN GlcNII-C1prime-AraN [periplasm] -> Pseudomonas aeruginosa O5 lipopolysaccharide||modified Lipid A|GlcNI-C2-C12:0-secondary-C12:0(2-OH)|GlcNI-C3-C10:0|GlcNII-C2prime-C12:0-secondary-C12:0(2-OH)|GlcNII-C3prime-C10:0|GlcNI-C1-AraN GlcNII-C1prime-AraN [extracellular]. Pseudomonas aeruginosa O5 lipopolysaccharide export via shuttle (periplasm to extracellular space)||modified Lipid A|GlcNI-C2-C12:0-secondary-C12:0(2-OH)|GlcNI-C3-C10:0|GlcNII-C2prime-C12:0-secondary-C12:0(2-OH)|GlcNII-C3prime-C10:0|GlcNI-C1-AraN GlcNII-C1prime-AraN[e], encoded by ostA and PA3988. PROTEIN_ASSOCIATION: OstA and PA3988
PROTEIN_CLASS: null
SOURCE: Curation
DGR: null
DGR_ERROR: null
KEGG: null
METACYC: null
BIGG: null
IMO1056: null
KEGG_PATHWAY: null
METACYC_PATHWAY: null
MODELSEED_PATHWAY: null
REFERENCES: null
- Pseudomonas aeruginosa LPS common antigen||modified Lipid A|GlcNI-C2-C12:0|GlcNI-C3-C10:0|GlcNII-C2prime-C12:0-secondary-C12:0|GlcNII-C3prime-C10:0|GlcNII-C1prime-AraN [periplasm] -> Pseudomonas aeruginosa O5 lipopolysaccharide||modified Lipid A|GlcNI-C2-C12:0|GlcNI-C3-C10:0|GlcNII-C2prime-C12:0-secondary-C12:0|GlcNII-C3prime-C10:0|GlcNII-C1prime-AraN [extracellular]. Pseudomonas aeruginosa O5 lipopolysaccharide export via shuttle (periplasm to extracellular space)||modified Lipid A|GlcNI-C2-C12:0|GlcNI-C3-C10:0|GlcNII-C2prime-C12:0-secondary-C12:0|GlcNII-C3prime-C10:0|GlcNII-C1prime-AraN[e], encoded by ostA and PA3988. PROTEIN_ASSOCIATION: OstA and PA3988
PROTEIN_CLASS: null
SOURCE: Curation
DGR: null
DGR_ERROR: null
KEGG: null
METACYC: null
BIGG: null
IMO1056: null
KEGG_PATHWAY: null
METACYC_PATHWAY: null
MODELSEED_PATHWAY: null
REFERENCES: null
- Pseudomonas aeruginosa LPS common antigen||modified Lipid A|GlcNI-C2-C12:0-secondary-C12:0|GlcNI-C3-C10:0|GlcNII-C2prime-C12:0-secondary-C12:0(2-OH)|GlcNII-C3prime-C10:0|GlcNI-C1-AraN GlcNII-C1prime-AraN [periplasm] -> Pseudomonas aeruginosa O5 lipopolysaccharide||modified Lipid A|GlcNI-C2-C12:0-secondary-C12:0|GlcNI-C3-C10:0|GlcNII-C2prime-C12:0-secondary-C12:0(2-OH)|GlcNII-C3prime-C10:0|GlcNI-C1-AraN GlcNII-C1prime-AraN [extracellular]. Pseudomonas aeruginosa O5 lipopolysaccharide export via shuttle (periplasm to extracellular space)||modified Lipid A|GlcNI-C2-C12:0-secondary-C12:0|GlcNI-C3-C10:0|GlcNII-C2prime-C12:0-secondary-C12:0(2-OH)|GlcNII-C3prime-C10:0|GlcNI-C1-AraN GlcNII-C1prime-AraN[p], encoded by ostA and PA3988. PROTEIN_ASSOCIATION: OstA and PA3988
PROTEIN_CLASS: null
SOURCE: Curation
DGR: null
DGR_ERROR: null
KEGG: null
METACYC: null
BIGG: null
IMO1056: null
KEGG_PATHWAY: null
METACYC_PATHWAY: null
MODELSEED_PATHWAY: null
REFERENCES: null
- Pseudomonas aeruginosa LPS common antigen||modified Lipid A|GlcNI-C2-C12:0-secondary-C12:0|GlcNI-C3-C10:0|GlcNII-C2prime-C12:0-secondary-C12:0|GlcNII-C3prime-C10:0|GlcNI-C1-AraN GlcNII-C1prime-AraN [periplasm] -> Pseudomonas aeruginosa O5 lipopolysaccharide||modified Lipid A|GlcNI-C2-C12:0-secondary-C12:0|GlcNI-C3-C10:0|GlcNII-C2prime-C12:0-secondary-C12:0|GlcNII-C3prime-C10:0|GlcNI-C1-AraN GlcNII-C1prime-AraN [extracellular]. Pseudomonas aeruginosa O5 lipopolysaccharide export via shuttle (periplasm to extracellular space)||modified Lipid A|GlcNI-C2-C12:0-secondary-C12:0|GlcNI-C3-C10:0|GlcNII-C2prime-C12:0-secondary-C12:0|GlcNII-C3prime-C10:0|GlcNI-C1-AraN GlcNII-C1prime-AraN[p], encoded by ostA and PA3988. PROTEIN_ASSOCIATION: OstA and PA3988
PROTEIN_CLASS: null
SOURCE: Curation
DGR: null
DGR_ERROR: null
KEGG: null
METACYC: null
BIGG: null
IMO1056: null
KEGG_PATHWAY: null
METACYC_PATHWAY: null
MODELSEED_PATHWAY: null
REFERENCES: null
- Pseudomonas aeruginosa LPS common antigen||modified Lipid A|GlcNI-C2-C12:0-secondary-C12:0|GlcNI-C3-C10:0|GlcNII-C2prime-C12:0-secondary-C12:0(2-OH)|GlcNII-C3prime-C10:0|GlcNI-C1-AraN [periplasm] -> Pseudomonas aeruginosa O5 lipopolysaccharide||modified Lipid A|GlcNI-C2-C12:0-secondary-C12:0|GlcNI-C3-C10:0|GlcNII-C2prime-C12:0-secondary-C12:0(2-OH)|GlcNII-C3prime-C10:0|GlcNI-C1-AraN [extracellular]. Pseudomonas aeruginosa O5 lipopolysaccharide export via shuttle (periplasm to extracellular space)||modified Lipid A|GlcNI-C2-C12:0-secondary-C12:0|GlcNI-C3-C10:0|GlcNII-C2prime-C12:0-secondary-C12:0(2-OH)|GlcNII-C3prime-C10:0|GlcNI-C1-AraN[p], encoded by ostA and PA3988. PROTEIN_ASSOCIATION: OstA and PA3988
PROTEIN_CLASS: null
SOURCE: Curation
DGR: null
DGR_ERROR: null
KEGG: null
METACYC: null
BIGG: null
IMO1056: null
KEGG_PATHWAY: null
METACYC_PATHWAY: null
MODELSEED_PATHWAY: null
REFERENCES: null
- Pseudomonas aeruginosa LPS common antigen||modified Lipid A|GlcNI-C2-C12:0-secondary-C12:0(2-OH)|GlcNI-C3-C10:0|GlcNII-C2prime-C12:0|GlcNII-C3prime-C10:0|GlcNI-C1-AraN [periplasm] -> Pseudomonas aeruginosa O5 lipopolysaccharide||modified Lipid A|GlcNI-C2-C12:0-secondary-C12:0(2-OH)|GlcNI-C3-C10:0|GlcNII-C2prime-C12:0|GlcNII-C3prime-C10:0|GlcNI-C1-AraN [extracellular]. Pseudomonas aeruginosa O5 lipopolysaccharide export via shuttle (periplasm to extracellular space)||modified Lipid A|GlcNI-C2-C12:0-secondary-C12:0(2-OH)|GlcNI-C3-C10:0|GlcNII-C2prime-C12:0|GlcNII-C3prime-C10:0|GlcNI-C1-AraN[p], encoded by ostA and PA3988. PROTEIN_ASSOCIATION: OstA and PA3988
PROTEIN_CLASS: null
SOURCE: Curation
DGR: null
DGR_ERROR: null
KEGG: null
METACYC: null
BIGG: null
IMO1056: null
KEGG_PATHWAY: null
METACYC_PATHWAY: null
MODELSEED_PATHWAY: null
REFERENCES: null
- Pseudomonas aeruginosa LPS common antigen||modified Lipid A|GlcNI-C2-C12:0-secondary-C12:0|GlcNI-C3-C10:0|GlcNII-C2prime-C12:0-secondary-C12:0|GlcNII-C3prime-C10:0|no AraN [periplasm] -> Pseudomonas aeruginosa O5 lipopolysaccharide||modified Lipid A|GlcNI-C2-C12:0-secondary-C12:0|GlcNI-C3-C10:0|GlcNII-C2prime-C12:0-secondary-C12:0|GlcNII-C3prime-C10:0|no AraN [extracellular]. Pseudomonas aeruginosa O5 lipopolysaccharide export via shuttle (periplasm to extracellular space)||modified Lipid A|GlcNI-C2-C12:0-secondary-C12:0|GlcNI-C3-C10:0|GlcNII-C2prime-C12:0-secondary-C12:0|GlcNII-C3prime-C10:0|no AraN[e], encoded by ostA and PA3988. PROTEIN_ASSOCIATION: OstA and PA3988
PROTEIN_CLASS: null
SOURCE: Curation
DGR: null
DGR_ERROR: null
KEGG: null
METACYC: null
BIGG: null
IMO1056: null
KEGG_PATHWAY: null
METACYC_PATHWAY: null
MODELSEED_PATHWAY: null
REFERENCES: null
- Pseudomonas aeruginosa LPS common antigen||modified Lipid A|GlcNI-C2-C12:0-secondary-C12:0(2-OH)|GlcNI-C3-C10:0|GlcNII-C2prime-C12:0-secondary-C12:0(2-OH)|GlcNII-C3prime-C10:0|GlcNI-C1-AraN [periplasm] -> Pseudomonas aeruginosa O5 lipopolysaccharide||modified Lipid A|GlcNI-C2-C12:0-secondary-C12:0(2-OH)|GlcNI-C3-C10:0|GlcNII-C2prime-C12:0-secondary-C12:0(2-OH)|GlcNII-C3prime-C10:0|GlcNI-C1-AraN [extracellular]. Pseudomonas aeruginosa O5 lipopolysaccharide export via shuttle (periplasm to extracellular space)||modified Lipid A|GlcNI-C2-C12:0-secondary-C12:0(2-OH)|GlcNI-C3-C10:0|GlcNII-C2prime-C12:0-secondary-C12:0(2-OH)|GlcNII-C3prime-C10:0|GlcNI-C1-AraN[p], encoded by ostA and PA3988. PROTEIN_ASSOCIATION: OstA and PA3988
PROTEIN_CLASS: null
SOURCE: Curation
DGR: null
DGR_ERROR: null
KEGG: null
METACYC: null
BIGG: null
IMO1056: null
KEGG_PATHWAY: null
METACYC_PATHWAY: null
MODELSEED_PATHWAY: null
REFERENCES: null
- Pseudomonas aeruginosa LPS common antigen||modified Lipid A|GlcNI-C2-C12:0-secondary-C12:0|GlcNI-C3-C10:0|GlcNII-C2prime-C12:0-secondary-C12:0|GlcNII-C3prime-C10:0|GlcNI-C1-AraN [periplasm] -> Pseudomonas aeruginosa O5 lipopolysaccharide||modified Lipid A|GlcNI-C2-C12:0-secondary-C12:0|GlcNI-C3-C10:0|GlcNII-C2prime-C12:0-secondary-C12:0|GlcNII-C3prime-C10:0|GlcNI-C1-AraN [extracellular]. Pseudomonas aeruginosa O5 lipopolysaccharide export via shuttle (periplasm to extracellular space)||modified Lipid A|GlcNI-C2-C12:0-secondary-C12:0|GlcNI-C3-C10:0|GlcNII-C2prime-C12:0-secondary-C12:0|GlcNII-C3prime-C10:0|GlcNI-C1-AraN[p], encoded by ostA and PA3988. PROTEIN_ASSOCIATION: OstA and PA3988
PROTEIN_CLASS: null
SOURCE: Curation
DGR: null
DGR_ERROR: null
KEGG: null
METACYC: null
BIGG: null
IMO1056: null
KEGG_PATHWAY: null
METACYC_PATHWAY: null
MODELSEED_PATHWAY: null
REFERENCES: null
- Pseudomonas aeruginosa LPS common antigen||modified Lipid A|GlcNI-C2-C12:0|GlcNI-C3-C10:0|GlcNII-C2prime-C12:0-secondary-C12:0|GlcNII-C3prime-C10:0|no AraN [periplasm] -> Pseudomonas aeruginosa O5 lipopolysaccharide||modified Lipid A|GlcNI-C2-C12:0|GlcNI-C3-C10:0|GlcNII-C2prime-C12:0-secondary-C12:0|GlcNII-C3prime-C10:0|no AraN [extracellular]. Pseudomonas aeruginosa O5 lipopolysaccharide export via shuttle (periplasm to extracellular space)||modified Lipid A|GlcNI-C2-C12:0|GlcNI-C3-C10:0|GlcNII-C2prime-C12:0-secondary-C12:0|GlcNII-C3prime-C10:0|no AraN[p], encoded by ostA and PA3988. PROTEIN_ASSOCIATION: OstA and PA3988
PROTEIN_CLASS: null
SOURCE: Curation
DGR: null
DGR_ERROR: null
KEGG: null
METACYC: null
BIGG: null
IMO1056: null
KEGG_PATHWAY: null
METACYC_PATHWAY: null
MODELSEED_PATHWAY: null
REFERENCES: null
- Pseudomonas aeruginosa LPS common antigen||modified Lipid A|GlcNI-C2-C12:0|GlcNI-C3-C10:0|GlcNII-C2prime-C12:0-secondary-C12:0(2-OH)|GlcNII-C3prime-C10:0|GlcNI-C1-AraN GlcNII-C1prime-AraN [periplasm] -> Pseudomonas aeruginosa O5 lipopolysaccharide||modified Lipid A|GlcNI-C2-C12:0|GlcNI-C3-C10:0|GlcNII-C2prime-C12:0-secondary-C12:0(2-OH)|GlcNII-C3prime-C10:0|GlcNI-C1-AraN GlcNII-C1prime-AraN [extracellular]. Pseudomonas aeruginosa O5 lipopolysaccharide export via shuttle (periplasm to extracellular space)||modified Lipid A|GlcNI-C2-C12:0|GlcNI-C3-C10:0|GlcNII-C2prime-C12:0-secondary-C12:0(2-OH)|GlcNII-C3prime-C10:0|GlcNI-C1-AraN GlcNII-C1prime-AraN[e], encoded by ostA and PA3988. PROTEIN_ASSOCIATION: OstA and PA3988
PROTEIN_CLASS: null
SOURCE: Curation
DGR: null
DGR_ERROR: null
KEGG: null
METACYC: null
BIGG: null
IMO1056: null
KEGG_PATHWAY: null
METACYC_PATHWAY: null
MODELSEED_PATHWAY: null
REFERENCES: null
- Pseudomonas aeruginosa LPS common antigen||modified Lipid A|GlcNI-C2-C12:0|GlcNI-C3-C10:0|GlcNII-C2prime-C12:0|GlcNII-C3prime-C10:0|GlcNI-C1-AraN GlcNII-C1prime-AraN [periplasm] -> Pseudomonas aeruginosa O5 lipopolysaccharide||modified Lipid A|GlcNI-C2-C12:0|GlcNI-C3-C10:0|GlcNII-C2prime-C12:0|GlcNII-C3prime-C10:0|GlcNI-C1-AraN GlcNII-C1prime-AraN [extracellular]. Pseudomonas aeruginosa O5 lipopolysaccharide export via shuttle (periplasm to extracellular space)||modified Lipid A|GlcNI-C2-C12:0|GlcNI-C3-C10:0|GlcNII-C2prime-C12:0|GlcNII-C3prime-C10:0|GlcNI-C1-AraN GlcNII-C1prime-AraN[e], encoded by ostA and PA3988. PROTEIN_ASSOCIATION: OstA and PA3988
PROTEIN_CLASS: null
SOURCE: Curation
DGR: null
DGR_ERROR: null
KEGG: null
METACYC: null
BIGG: null
IMO1056: null
KEGG_PATHWAY: null
METACYC_PATHWAY: null
MODELSEED_PATHWAY: null
REFERENCES: null
- Pseudomonas aeruginosa LPS common antigen||modified Lipid A|GlcNI-C2-C12:0-secondary-C12:0(2-OH)|GlcNI-C3-C10:0|GlcNII-C2prime-C12:0|GlcNII-C3prime-C10:0|GlcNI-C1-AraN GlcNII-C1prime-AraN [periplasm] -> Pseudomonas aeruginosa O5 lipopolysaccharide||modified Lipid A|GlcNI-C2-C12:0-secondary-C12:0(2-OH)|GlcNI-C3-C10:0|GlcNII-C2prime-C12:0|GlcNII-C3prime-C10:0|GlcNI-C1-AraN GlcNII-C1prime-AraN [extracellular]. Pseudomonas aeruginosa O5 lipopolysaccharide export via shuttle (periplasm to extracellular space)||modified Lipid A|GlcNI-C2-C12:0-secondary-C12:0(2-OH)|GlcNI-C3-C10:0|GlcNII-C2prime-C12:0|GlcNII-C3prime-C10:0|GlcNI-C1-AraN GlcNII-C1prime-AraN[e], encoded by ostA and PA3988. PROTEIN_ASSOCIATION: OstA and PA3988
PROTEIN_CLASS: null
SOURCE: Curation
DGR: null
DGR_ERROR: null
KEGG: null
METACYC: null
BIGG: null
IMO1056: null
KEGG_PATHWAY: null
METACYC_PATHWAY: null
MODELSEED_PATHWAY: null
REFERENCES: null
- Pseudomonas aeruginosa LPS common antigen||modified Lipid A|GlcNI-C2-C12:0-secondary-C12:0|GlcNI-C3-C10:0|GlcNII-C2prime-C12:0-secondary-C12:0|GlcNII-C3prime-C10:0|GlcNII-C1prime-AraN [periplasm] -> Pseudomonas aeruginosa O5 lipopolysaccharide||modified Lipid A|GlcNI-C2-C12:0-secondary-C12:0|GlcNI-C3-C10:0|GlcNII-C2prime-C12:0-secondary-C12:0|GlcNII-C3prime-C10:0|GlcNII-C1prime-AraN [extracellular]. Pseudomonas aeruginosa O5 lipopolysaccharide export via shuttle (periplasm to extracellular space)||modified Lipid A|GlcNI-C2-C12:0-secondary-C12:0|GlcNI-C3-C10:0|GlcNII-C2prime-C12:0-secondary-C12:0|GlcNII-C3prime-C10:0|GlcNII-C1prime-AraN[e], encoded by ostA and PA3988. PROTEIN_ASSOCIATION: OstA and PA3988
PROTEIN_CLASS: null
SOURCE: Curation
DGR: null
DGR_ERROR: null
KEGG: null
METACYC: null
BIGG: null
IMO1056: null
KEGG_PATHWAY: null
METACYC_PATHWAY: null
MODELSEED_PATHWAY: null
REFERENCES: null

Subsystem: Transport across OM